A KEGG organism pathway
Organism: Oreochromis aureus (blue tilapia) (Eukaryotes > Animals > Fishes > other Teleostei) (part 10 of 14)
The steps and any description are KEGG's general ones. This genome's genes are matched to them by orthology.

## Further reactions
  L-Formylkynurenine <=> Formylanthranilate. L-Formylkynurenine + H2O <=> Formylanthranilate + L-Alanine (R03936, EC 3.7.1.3). Catalysed by kynureninase: kynu.
  Formylanthranilate <=> Anthranilate. Formylanthranilate + H2O <=> Formate + Anthranilate (R00988, EC 3.5.1.9). Catalysed by arylformamidase: afmid.
  Anthranilate <=> L-Kynurenine. L-Kynurenine + H2O <=> Anthranilate + L-Alanine (R00987, EC 3.7.1.3). Catalysed by kynureninase: kynu.
  L-Kynurenine <=> 4-(2-Aminophenyl)-2,4-dioxobutanoate. L-Kynurenine + 2-Oxoglutarate <=> 4-(2-Aminophenyl)-2,4-dioxobutanoate + L-Glutamate (R01956, EC 2.6.1.7). Catalysed by kynurenine---oxoglutarate transaminase / cysteine-S-conjugate beta-lyase / glutamine---phenylpyruvate transaminase: 116312954, kyat1; kynurenine/2-aminoadipate aminotransferase: aadat.
  3-Hydroxyanthranilate <=> Cinnavalininate. 2 3-Hydroxyanthranilate + 4 Oxygen <=> Cinnavalininate + 2 Superoxide + 2 Hydrogen peroxide + 2 H+ (R02670, EC 1.11.1.6). Catalysed by catalase: 116315868, 116330473.
  Nicotinate D-ribonucleotide <=> Nicotinate. Nicotinate D-ribonucleotide + Diphosphate + ADP + Orthophosphate <=> Nicotinate + 5-Phospho-alpha-D-ribose 1-diphosphate + ATP + H2O + H+ (R01724, EC 6.3.4.21). Catalysed by nicotinate phosphoribosyltransferase: naprt (116332034).
  1-Methylnicotinamide <=> N1-Methyl-4-pyridone-5-carboxamide. 1-Methylnicotinamide + Oxygen + H2O <=> N1-Methyl-4-pyridone-5-carboxamide + Hydrogen peroxide + H+ (R04085, EC 1.2.3.1). Catalysed by aldehyde oxidase: aox6.
  1-Methylnicotinamide <=> N1-Methyl-2-pyridone-5-carboxamide. 1-Methylnicotinamide + Oxygen + H2O <=> N1-Methyl-2-pyridone-5-carboxamide + Hydrogen peroxide + H+ (R08408, EC 1.2.3.1). Catalysed by aldehyde oxidase: aox6.
  Nicotinate D-ribonucleotide <=> Deamino-NAD+. Deamino-NAD+ + H2O <=> AMP + Nicotinate D-ribonucleotide (R03004, EC 3.6.1.22, 3.6.1.9). Catalysed by ectonucleotide pyrophosphatase/phosphodiesterase family member 1/3: 116317227, enpp1; NAD+ diphosphatase: nudt12 (116313569), nudt13 (116326118).
  Nicotinate D-ribonucleotide <=> Nicotinate D-ribonucleoside. Nicotinate D-ribonucleotide + H2O <=> Nicotinate D-ribonucleoside + Orthophosphate (R03346, EC 3.1.3.5). Catalysed by 5'-nucleotidase: nt5c1bb, nt5c1aa, 116317489, 116322287, 116322371, nt5c2l1, 116328635, 116330205, nt5c2b, 116331978, nt5c2a, 120435002; 5'-nucleotidase: nt5e, 116334805.
  Nicotinate D-ribonucleoside <=> Nicotinate. Nicotinate D-ribonucleoside + Orthophosphate <=> Nicotinate + alpha-D-Ribose 1-phosphate + H+ (R02295, EC 2.4.2.1). Catalysed by purine-nucleoside phosphorylase: pnp5a, pnp4a, pnp6, 116326705.
  Nicotinate D-ribonucleotide <=> Nicotinate D-ribonucleoside. Nicotinate D-ribonucleotide + ADP <=> Nicotinate D-ribonucleoside + ATP (R03347, EC 2.7.1.173). Catalysed by nicotinamide/nicotinate riboside kinase: nmrk1 (116310508), mibp2 (116311636), 116313408, mibp (116323164).
  NAD+ <=> Nicotinamide. NAD+ + H2O <=> Nicotinamide + ADP-ribose (R00102, EC 3.2.2.6). Catalysed by ADP-ribosyl cyclase 1: 116329626, 116329633, 116329643, 120441989, 120442012, 120442076; NAD(+) hydrolase SARM1: sarm1 (116321120).
  NAD+ <=> NADP+. ATP + NAD+ <=> ADP + NADP+ (R00104, EC 2.7.1.23). Catalysed by NAD+ kinase: nadkb (116313418), nadk2 (116315820), nadka (116324484).
  NAD+ <=> Nicotinamide. NAD+ + Histone N6-acetyl-L-lysine + H2O <=> Nicotinamide + Histone-L-lysine + O-Acetyl-ADP-ribose + H+ (R10633, EC 2.3.1.286). Catalysed by NAD-dependent protein deacetylase sirtuin 1: sirt1 (116318772); NAD-dependent protein deacetylase sirtuin 2: sirt2 (116321646); NAD-dependent protein deacetylase sirtuin 3: si:dkey-103i16.6 (116318280), sirt3 (116334284); NAD-dependent protein deacetylase/lipoamidase sirtuin 4: sirt4 (116313691); NAD-dependent protein deacetylase sirtuin 5: sirt5 (116314418), 116318692; NAD-dependent protein deacetylase sirtuin 6: sirt6 (116318713); NAD-dependent protein deacetylase sirtuin 7: sirt7 (116330386).
  NAD+ <=> Nicotinamide. NAD+ + Protein N6-acetyl-L-lysine + H2O <=> Nicotinamide + Protein lysine + O-Acetyl-ADP-ribose + H+ (R10634, EC 2.3.1.286). Catalysed by NAD-dependent protein deacetylase sirtuin 1: sirt1; NAD-dependent protein deacetylase sirtuin 2: sirt2; NAD-dependent protein deacetylase sirtuin 3: si:dkey-103i16.6, sirt3; NAD-dependent protein deacetylase/lipoamidase sirtuin 4: sirt4; NAD-dependent protein deacetylase sirtuin 5: sirt5, 116318692; NAD-dependent protein deacetylase sirtuin 6: sirt6; NAD-dependent protein deacetylase sirtuin 7: sirt7.
  NAD+ <=> NADP+. NADPH + NAD+ + H+ <=> NADP+ + NADH + H+ (R13176, EC 7.1.1.1). Catalysed by proton-translocating NAD(P)+ transhydrogenase: 116311641, nnt (116335171).
  dGDP <=> dGTP. dGTP + Pyruvate <=> dGDP + Phosphoenolpyruvate (R01858, EC 2.7.1.40). Catalysed by pyruvate kinase: pklr, pkma, 116332709.
  dGDP <=> dGMP. ATP + dGMP <=> ADP + dGDP (R02090, EC 2.7.4.8). Catalysed by guanylate kinase: guk1a, guk1b.
  dCDP <=> dCMP. ATP + dCMP <=> ADP + dCDP (R01665, EC 2.7.4.14). Catalysed by UMP-CMP kinase: cmpk1; UMP-CMP kinase 2, mitochondrial: cmpk2.
  dCDP <=> dCMP. dCDP + H2O <=> dCMP + Orthophosphate (R01667, EC 3.6.1.12). Catalysed by dCTP diphosphatase: dctpp1.
  Links Enzyme N6-(lipoyl)lysine + 4-Methyl-2-oxopentanoate and [Dihydrolipoyllysine-residue (2-methylpropanoyl)transferase] S-(3-methylbutanoyl)dihydrolipoyllysine. 4-Methyl-2-oxopentanoate + Enzyme N6-(lipoyl)lysine <=> [Dihydrolipoyllysine-residue (2-methylpropanoyl)transferase] S-(3-methylbutanoyl)dihydrolipoyllysine + CO2 (R01702, EC 1.2.4.4). Catalysed by 2-oxoisovalerate dehydrogenase E1 component subunit alpha: bckdha; 2-oxoisovalerate dehydrogenase E1 component subunit beta: bckdhb.
  L-Arginine <=> N(omega)-Hydroxyarginine. L-Arginine + Oxygen + NADPH + H+ <=> N(omega)-Hydroxyarginine + NADP+ + H2O (R00558, EC 1.14.13.39). Catalysed by nitric-oxide synthase, brain: nos1 (116325579).
  N(omega)-Hydroxyarginine <=> Nitric oxide. NADPH + 2 N(omega)-Hydroxyarginine + 2 Oxygen + H+ <=> NADP+ + 2 Nitric oxide + 2 L-Citrulline + 2 H2O (R00111, EC 1.14.13.39). Catalysed by nitric-oxide synthase, brain: nos1.
  4-Guanidinobutanoate <=> 4-Aminobutanoate. L-Arginine + 4-Aminobutanoate <=> L-Ornithine + 4-Guanidinobutanoate (R01989, EC 2.1.4.1). Catalysed by glycine amidinotransferase: gatm.
  4-Aminobutanoate <=> Homocarnosine. Homocarnosine + H2O <=> 4-Aminobutanoate + L-Histidine (R01992, EC 3.4.13.18). Catalysed by cytosolic nonspecific dipeptidase: 116319991, 116320001, 120432687.
  4-Guanidinobutanoate <=> 4-Aminobutanoate. 4-Guanidinobutanoate + H2O <=> 4-Aminobutanoate + Urea (R01990, EC 3.5.3.7). Catalysed by taurocyamine/4-guanidinobutanoate/3-guanidinopropanoate hydrolase: agmat (116321956).
  D-Arginine <=> 5-Guanidino-2-oxopentanoate. D-Arginine + H2O + Oxygen <=> 5-Guanidino-2-oxopentanoate + Ammonia + Hydrogen peroxide (R02923, EC 1.4.3.3). Catalysed by D-amino-acid oxidase: 116332486.
  L-Citrulline <=> L-Arginine. 2 L-Arginine + 4 Oxygen + 3 NADPH + 3 H+ <=> 2 Nitric oxide + 2 L-Citrulline + 3 NADP+ + 4 H2O (R00557, EC 1.14.13.39). Catalysed by nitric-oxide synthase, brain: nos1.
  Pyridoxal phosphate <=> Pyridoxamine phosphate. Pyridoxamine phosphate + H2O + Oxygen <=> Pyridoxal phosphate + Ammonia + Hydrogen peroxide (R00277, EC 1.4.3.5). Catalysed by pyridoxamine 5'-phosphate oxidase: pnpo.
  Pyridoxamine phosphate <=> Pyridoxamine. ATP + Pyridoxamine <=> ADP + Pyridoxamine phosphate (R02493, EC 2.7.1.35). Catalysed by pyridoxine kinase: pdxkb, 116315523.
  Pyridoxamine phosphate <=> Pyridoxamine. Pyridoxamine + Orthophosphate <=> Pyridoxamine phosphate + H2O (R02494, EC 3.1.3.74). Catalysed by pyridoxal phosphatase: 116328392; pyridoxal phosphate phosphatase PHOSPHO2: phospho2.
  D-Gluconic acid <=> D-Glucono-1,5-lactone. D-Glucono-1,5-lactone + H2O <=> D-Gluconic acid (R01519, EC 3.1.1.17). Catalysed by gluconolactonase: rgn.
  D-Gluconic acid <=> 6-Phospho-D-gluconate. ATP + D-Gluconic acid <=> ADP + 6-Phospho-D-gluconate (R01737, EC 2.7.1.12). Catalysed by gluconokinase: 116336454.
  Tryptamine <=> Indole-3-acetaldehyde. Tryptamine + H2O + Oxygen <=> Indole-3-acetaldehyde + Ammonia + Hydrogen peroxide (R02173, EC 1.4.3.22, 1.4.3.4). Catalysed by monoamine oxidase: si:ch211-127i16.2, 116324645; diamine oxidase: aoc1 (116331837).
  Pregnenolone <=> 3beta-Hydroxypregn-5-en-20-one sulfate. Pregnenolone + Sulfate <=> 3beta-Hydroxypregn-5-en-20-one sulfate + H2O (R08942, EC 3.1.6.2). Catalysed by steryl-sulfatase: sts.
  Pregnenolone <=> 3beta-Hydroxypregn-5-en-20-one sulfate. Pregnenolone + 3'-Phosphoadenylyl sulfate <=> 3beta-Hydroxypregn-5-en-20-one sulfate + Adenosine 3',5'-bisphosphate (R08978, EC 2.8.2.2). Catalysed by alcohol sulfotransferase: 116314942, 116314955, 116330883.
  17alpha-Hydroxyprogesterone <=> Androstenedione. 17alpha-Hydroxyprogesterone + [Reduced NADPH---hemoprotein reductase] + Oxygen <=> Androstenedione + Acetate + [Oxidized NADPH---hemoprotein reductase] + H2O (R08518, EC 1.14.14.32). Catalysed by steroid 17alpha-monooxygenase / 17alpha-hydroxyprogesterone deacetylase: cyp17a1, 116335890.
  Androstenedione <=> 11beta-Hydroxyandrost-4-ene-3,17-dione. 2 Reduced adrenal ferredoxin + Androstenedione + Oxygen + 2 H+ <=> 11beta-Hydroxyandrost-4-ene-3,17-dione + 2 Oxidized adrenal ferredoxin + H2O (R02725, EC 1.14.15.4). Catalysed by steroid 11beta-monooxygenase: 116320943.
  11beta-Hydroxyandrost-4-ene-3,17-dione <=> Adrenosterone. 11beta-Hydroxyandrost-4-ene-3,17-dione + NADP+ <=> Adrenosterone + NADPH + H+ (R04758, EC 1.1.1.146). Catalysed by corticosteroid 11-beta-dehydrogenase isozyme 1: 116310027, 116310062.
  Androstenedione <=> 5alpha-Androstane-3,17-dione. 5alpha-Androstane-3,17-dione + NADP+ <=> Androstenedione + NADPH + H+ (R10242, EC 1.3.1.22). Catalysed by 3-oxo-5-alpha-steroid 4-dehydrogenase 1: srd5a1; 3-oxo-5-alpha-steroid 4-dehydrogenase 2: srd5a2a, srd5a2b; 3-oxo-5-alpha-steroid 4-dehydrogenase 3 / polyprenol reductase: srd5a3.
  5alpha-Androstane-3,17-dione <=> Dihydrotestosterone. 5alpha-Androstane-3,17-dione + NADPH + H+ <=> Dihydrotestosterone + NADP+ (R13220, EC 1.1.1.64). Catalysed by testosterone 17beta-dehydrogenase (NADP+): hsd17b3.
  Androsterone <=> 5alpha-Androstane-3,17-dione. Androsterone + NAD+ <=> 5alpha-Androstane-3,17-dione + NADH + H+ (R02476, EC 1.1.1.-). Catalysed by 11-cis-retinol dehydrogenase / 3alpha-hydroxysteroid dehydrogenase: rdh5.
  Androsterone <=> Androsterone glucuronide. Androsterone + UDP-glucuronate <=> Androsterone glucuronide + UDP (R02478, EC 2.4.1.17). Catalysed by glucuronosyltransferase: 116316294, 116316295, 116316453, 116316552, 116321538, 116321547, 116321925, 116321939, 116323462, 116325507, 116325560, 116325570, 116325649, 116326212, 116326234, 116326242, 116326259, 116326270, 116328605, 116328608, 116330846, 116332665, 120433348, 120442166, 120442998, 120443178, 120443179, 120443180.
  Progesterone <=> 5beta-Pregnane-3,20-dione. 5beta-Pregnane-3,20-dione + Acceptor <=> Progesterone + Reduced acceptor (R02215, EC 1.3.99.6). Catalysed by 3-oxo-5-beta-steroid 4-dehydrogenase: 116311272, 116328738.
  Progesterone <=> 11beta-Hydroxyprogesterone. Progesterone + 2 Reduced ferredoxin + Oxygen + 2 H+ <=> 11beta-Hydroxyprogesterone + 2 Oxidized ferredoxin + H2O (R02218, EC 1.14.15.4). Catalysed by steroid 11beta-monooxygenase: 116320943.
  11beta-Hydroxyprogesterone <=> Corticosterone. 11beta-Hydroxyprogesterone + [Reduced NADPH---hemoprotein reductase] + Oxygen <=> Corticosterone + [Oxidized NADPH---hemoprotein reductase] + H2O (R03849, EC 1.14.14.16). Catalysed by steroid 21-monooxygenase: 116319787.
  Progesterone <=> 5beta-Pregnane-3,20-dione. Progesterone + NADPH + H+ <=> 5beta-Pregnane-3,20-dione + NADP+ (R02219, EC 1.3.1.3). Catalysed by 3-oxo-5-beta-steroid 4-dehydrogenase: 116311272, 116328738.
  Dehydroepiandrosterone <=> Dehydroepiandrosterone sulfate. Dehydroepiandrosterone sulfate + H2O <=> Dehydroepiandrosterone + Sulfate (R03404, EC 3.1.6.2). Catalysed by steryl-sulfatase: sts.
  Dehydroepiandrosterone <=> Dehydroepiandrosterone sulfate. 3'-Phosphoadenylyl sulfate + Dehydroepiandrosterone <=> Adenosine 3',5'-bisphosphate + Dehydroepiandrosterone sulfate (R03405, EC 2.8.2.2). Catalysed by alcohol sulfotransferase: 116314942, 116314955, 116330883.
  Estrone <=> Estradiol-17beta. Estradiol-17beta + NAD+ <=> Estrone + NADH + H+ (R02352, EC 1.1.1.62). Catalysed by 17beta-estradiol 17-dehydrogenase: hsd17b1 (116312517); 17beta-estradiol 17-dehydrogenase / very-long-chain 3-oxoacyl-CoA reductase: hsd17b12a (116313953), hsd17b12b (116329463), hsd20b2 (116330254); 17beta-estradiol 17-dehydrogenase / 3alpha(17beta)-hydroxysteroid dehydrogenase (NAD+) / 3-oxoacyl-[acyl-carrier protein] reductase alpha subunit: hsd17b8; 17beta-estradiol 17-dehydrogenase / 3beta-hydroxysteroid 3-dehydrogenase: hsd17b7, 116331994.
  Estradiol-17beta <=> 19-Oxotestosterone. 19-Oxotestosterone + Oxygen + [Reduced NADPH---hemoprotein reductase] <=> Estradiol-17beta + Formate + [Oxidized NADPH---hemoprotein reductase] + H2O (R03087, EC 1.14.14.14). Catalysed by aromatase: cyp19a1a, 116326742.
  19-Oxotestosterone <=> 19-Hydroxytestosterone. 19-Hydroxytestosterone + [Reduced NADPH---hemoprotein reductase] + Oxygen <=> 19-Oxotestosterone + [Oxidized NADPH---hemoprotein reductase] + 2 H2O (R04761, EC 1.14.14.14). Catalysed by aromatase: cyp19a1a, 116326742.
  19-Hydroxytestosterone <=> Testosterone. Testosterone + [Reduced NADPH---hemoprotein reductase] + Oxygen <=> 19-Hydroxytestosterone + [Oxidized NADPH---hemoprotein reductase] + H2O (R02501, EC 1.14.14.14). Catalysed by aromatase: cyp19a1a, 116326742.
  Testosterone <=> Androstenediol. Testosterone + H+ + NADH <=> Androstenediol + NAD+ (R02499, EC 1.1.1.145, 5.3.3.1). Catalysed by 3beta-hydroxy-Delta5-steroid dehydrogenase / steroid Delta-isomerase: hsd3b1.
  Estriol <=> 16alpha-Hydroxyestrone. Estriol + NAD+ <=> 16alpha-Hydroxyestrone + NADH + H+ (R04681, EC 1.1.1.62). Catalysed by 17beta-estradiol 17-dehydrogenase: hsd17b1; 17beta-estradiol 17-dehydrogenase / very-long-chain 3-oxoacyl-CoA reductase: hsd17b12a, hsd17b12b, hsd20b2; 17beta-estradiol 17-dehydrogenase / 3alpha(17beta)-hydroxysteroid dehydrogenase (NAD+) / 3-oxoacyl-[acyl-carrier protein] reductase alpha subunit: hsd17b8; 17beta-estradiol 17-dehydrogenase / 3beta-hydroxysteroid 3-dehydrogenase: hsd17b7, 116331994.
  Estriol <=> 16alpha-Hydroxyestrone. Estriol + NADP+ <=> 16alpha-Hydroxyestrone + NADPH + H+ (R04682, EC 1.1.1.62). Catalysed by 17beta-estradiol 17-dehydrogenase: hsd17b1; 17beta-estradiol 17-dehydrogenase / very-long-chain 3-oxoacyl-CoA reductase: hsd17b12a, hsd17b12b, hsd20b2; 17beta-estradiol 17-dehydrogenase / 3alpha(17beta)-hydroxysteroid dehydrogenase (NAD+) / 3-oxoacyl-[acyl-carrier protein] reductase alpha subunit: hsd17b8; 17beta-estradiol 17-dehydrogenase / 3beta-hydroxysteroid 3-dehydrogenase: hsd17b7, 116331994.
  Estrone <=> Estradiol-17beta. Estradiol-17beta + NADP+ <=> Estrone + NADPH + H+ (R02353, EC 1.1.1.62). Catalysed by 17beta-estradiol 17-dehydrogenase: hsd17b1; 17beta-estradiol 17-dehydrogenase / very-long-chain 3-oxoacyl-CoA reductase: hsd17b12a, hsd17b12b, hsd20b2; 17beta-estradiol 17-dehydrogenase / 3alpha(17beta)-hydroxysteroid dehydrogenase (NAD+) / 3-oxoacyl-[acyl-carrier protein] reductase alpha subunit: hsd17b8; 17beta-estradiol 17-dehydrogenase / 3beta-hydroxysteroid 3-dehydrogenase: hsd17b7, 116331994.
  Estrone <=> 16alpha-Hydroxyestrone. Estrone + H+ + Oxygen + NADPH <=> 16alpha-Hydroxyestrone + NADP+ + H2O (R02356, EC 1.14.14.1). Catalysed by cytochrome P450 family 3 subfamily A: 116312360, 116312361, 116318820, 116324823, 116324841, 116324864, 116325740, 116332155, 116335296, 116335305.
  Thymine <=> Thymidine. Thymidine + Orthophosphate <=> Thymine + 2-Deoxy-D-ribose 1-phosphate (R01570, EC 2.4.2.4). Catalysed by thymidine phosphorylase: 116318228.
  Thymidine <=> dTMP. ATP + Thymidine <=> ADP + dTMP (R01567, EC 2.7.1.21). Catalysed by thymidine kinase: tk1 (116330946), tk2 (116333036).
  dTMP <=> dTDP. dTDP + H2O <=> dTMP + Orthophosphate (R02092, EC 3.6.1.5). Catalysed by apyrase: entpd3, entpd1.
  dTDP <=> dTTP. dTTP + H2O <=> dTDP + Orthophosphate (R02095, EC 3.6.1.5). Catalysed by apyrase: entpd3, entpd1.
  dTTP <=> dTMP. dTTP + H2O <=> dTMP + Diphosphate (R11323, EC 3.6.1.9, 3.6.1.-). Catalysed by ectonucleotide pyrophosphatase/phosphodiesterase family member 1/3: 116317227, enpp1; putative bifunctional nucleoside triphosphate pyrophosphatase / methyltransferase: asmtl.
  Thymidine <=> dTMP. dTMP + H2O <=> Thymidine + Orthophosphate (R01569, EC 3.1.3.5, 3.1.3.89). Catalysed by 5'-nucleotidase: nt5c1bb, nt5c1aa, 116317489, 116322287, 116322371, nt5c2l1, 116328635, 116330205, nt5c2b, 116331978, nt5c2a, 120435002; 5'-deoxynucleotidase: hddc2; 5'-nucleotidase: nt5e, 116334805.
  iGb4-Cer + UDP-N-acetyl-D-galactosamine <=> (Gal)2 (GalNAc)2 (Glc)1 (Cer)1. UDP-N-acetyl-D-galactosamine + iGb4-Cer <=> UDP + G02977 (R11322, EC 2.4.1.88). Catalysed by globoside alpha-N-acetylgalactosaminyltransferase: 116319404, 116326512.
  Thomsen-Friedenreich antigen <=> Sialyl T antigen. CMP-N-acetylneuraminate + Thomsen-Friedenreich antigen <=> CMP + Sialyl T antigen (R05913, EC 2.4.3.4). Catalysed by beta-galactoside alpha-2,3-sialyltransferase (sialyltransferase 4A): 116315973; beta-galactoside alpha-2,3-sialyltransferase (sialyltransferase 4B): st3gal2 (116315784).
  Sialyl T antigen <=> (Gal)1 (GalNAc)1 (Neu5Ac)2 (Ser/Thr)1. CMP-N-acetylneuraminate + Sialyl T antigen <=> CMP + G00027 (R05914, EC 2.4.3.3, 2.4.3.7). Catalysed by N-acetylgalactosaminide alpha-2,6-sialyltransferase (sialyltransferase 7C): st6galnac3 (116313434); N-acetylgalactosaminide alpha-2,6-sialyltransferase (sialyltransferase 7D): st6galnac4 (116331888); alpha-N-acetylgalactosaminide alpha-2,6-sialyltransferase (sialyltransferase 7A): 116310550, 116310551, 116310571, 116322712, 116330443, 116335876, 116335878, 120441393, 120441401, 120441471, 120441507; alpha-N-acetylgalactosaminide alpha-2,6-sialyltransferase (sialyltransferase 7B): st6galnac2 (116312955), st6galnac (116323485).
  (GalNAc)1 (GlcNAc)1 (Ser/Thr)1 <=> (Gal)1 (GalNAc)1 (GlcNAc)1 (Ser/Thr)1. UDP-D-galactose + G00031 <=> UDP + G00032 (R07628, EC 2.4.1.-). Catalysed by beta-1,4-galactosyltransferase 5: b4galt5.
  Biotin <=> Biotinyl-5'-AMP. ATP + Biotin <=> Diphosphate + Biotinyl-5'-AMP (R01074, EC 6.3.4.10, 6.3.4.11, 6.3.4.15, 6.3.4.9). Catalysed by biotin---protein ligase: hlcs (116335319).
  Biotinyl-5'-AMP <=> Holo-[carboxylase]. Biotinyl-5'-AMP + Apo-[carboxylase] <=> AMP + Holo-[carboxylase] (R05145, EC 6.3.4.10, 6.3.4.11, 6.3.4.15, 6.3.4.9). Catalysed by biotin---protein ligase: hlcs.
  HCO3- <=> CO2. HCO3- + H+ <=> CO2 + H2O (R10092, EC 4.2.1.1). Catalysed by carbonic anhydrase: ca6 (116309743), ca5a (116315804), ca8 (116316799), ca14 (116321206), car15 (116322431), ca7 (116324274), ca12 (116326293); carbonic anhydrase 2: 116310345, cahz (116322640); carbonic anhydrase 4: 116315014, 116315019, 116315020, ca4b (116316376), ca4a (116316770), ca4c (116317265), 116317819, 116321229, 116321910.
  Starch <=> alpha-D-Glucose. Starch + H2O <=> D-Glucose + Starch (R01790, EC 3.2.1.3). Catalysed by maltase-glucoamylase: 116330348, 116331833.
  Starch <=> Dextrin. Starch <=> Dextrin + Maltose (R02112, EC 3.2.1.1). Catalysed by alpha-amylase: 116313387, 116313388, 116313449, 116313450.
  Maltodextrin <=> Maltose. Maltodextrin + H2O <=> Maltose (R11262, EC 3.2.1.1). Catalysed by alpha-amylase: 116313387, 116313388, 116313449, 116313450.
  Maltose <=> D-Glucose. Maltose + H2O <=> 2 D-Glucose (R00028, EC 3.2.1.20). Catalysed by maltase-glucoamylase: 116330348, 116331833; lysosomal alpha-glucosidase: gaa, gaa2; neutral alpha-glucosidase C: ganc.
  S-Adenosyl-L-homocysteine <=> S-Adenosyl-L-methionine. S-Adenosyl-L-methionine + Glycine <=> S-Adenosyl-L-homocysteine + Sarcosine (R00367, EC 2.1.1.20). Catalysed by glycine N-methyltransferase: gnmt (116311098).
  6-Pyruvoyltetrahydropterin <=> 6-Lactoyl-5,6,7,8-tetrahydropterin. 6-Lactoyl-5,6,7,8-tetrahydropterin + NADP+ <=> 6-Pyruvoyltetrahydropterin + NADPH + H+ (R04285, EC 1.1.1.184, 1.1.1.21). Catalysed by aldehyde reductase: 116328721, 116328727; carbonyl reductase 1: 116318414, 116318415, 116318416.
  6-Lactoyl-5,6,7,8-tetrahydropterin <=> Tetrahydrobiopterin. Tetrahydrobiopterin + NADP+ <=> 6-Lactoyl-5,6,7,8-tetrahydropterin + NADPH + H+ (R01813, EC 1.1.1.153). Catalysed by sepiapterin reductase: 116321316.
  Tetrahydrobiopterin <=> Dihydrobiopterin. Dihydrobiopterin + NADH + H+ <=> Tetrahydrobiopterin + NAD+ (R01793, EC 1.5.1.34). Catalysed by dihydropteridine reductase: qdpra (116335346).
  7,8-Dihydrobiopterin <=> Sepiapterin. 7,8-Dihydrobiopterin + NADP+ <=> Sepiapterin + NADPH + H+ (R02975, EC 1.1.1.153, 1.1.1.184). Catalysed by sepiapterin reductase: 116321316; carbonyl reductase 1: 116318414, 116318415, 116318416.
  Tetrahydrobiopterin <=> Dihydrobiopterin. Dihydrobiopterin + NADPH + H+ <=> Tetrahydrobiopterin + NADP+ (R01794, EC 1.5.1.34). Catalysed by dihydropteridine reductase: qdpra.
  Tetrahydrobiopterin <=> 4a-Hydroxytetrahydrobiopterin. L-Phenylalanine + Tetrahydrobiopterin + Oxygen <=> L-Tyrosine + 4a-Hydroxytetrahydrobiopterin (R07211, EC 1.14.16.1). Catalysed by phenylalanine-4-hydroxylase: pah.
  4a-Hydroxytetrahydrobiopterin <=> Dihydrobiopterin. 4a-Hydroxytetrahydrobiopterin <=> Dihydrobiopterin + H2O (R04734, EC 4.2.1.96). Catalysed by 4a-hydroxytetrahydrobiopterin dehydratase: 116319067, pcbd1 (116329911).
  Tetrahydrobiopterin <=> 4a-Hydroxytetrahydrobiopterin. L-Tyrosine + Tetrahydrobiopterin + Oxygen <=> 3,4-Dihydroxy-L-phenylalanine + 4a-Hydroxytetrahydrobiopterin (R07212, EC 1.14.16.2). Catalysed by tyrosine 3-monooxygenase: th2, th.
  Tetrahydrobiopterin <=> 4a-Hydroxytetrahydrobiopterin. L-Tryptophan + Tetrahydrobiopterin + Oxygen <=> 5-Hydroxy-L-tryptophan + 4a-Hydroxytetrahydrobiopterin (R07213, EC 1.14.16.4). Catalysed by tryptophan 5-monooxygenase: tph2, 116319109, tph1a.
  Tetrahydrobiopterin <=> 6-(1'-Hydroxy-2'-oxopropyl)-tetrahydropterin. Tetrahydrobiopterin + NADP+ <=> 6-(1'-Hydroxy-2'-oxopropyl)-tetrahydropterin + NADPH + H+ (R11764, EC 1.1.1.21). Catalysed by aldehyde reductase: 116328721, 116328727.
  6-(1'-Hydroxy-2'-oxopropyl)-tetrahydropterin <=> 6-Pyruvoyltetrahydropterin. 6-(1'-Hydroxy-2'-oxopropyl)-tetrahydropterin + NADP+ <=> 6-Pyruvoyltetrahydropterin + NADPH + H+ (R11763, EC 1.1.1.153). Catalysed by sepiapterin reductase: 116321316.
  Tetrahydrobiopterin <=> 7,8-Dihydrobiopterin. Tetrahydrobiopterin + NADP+ <=> 7,8-Dihydrobiopterin + NADPH + H+ (R11765, EC 1.5.1.3). Catalysed by dihydrofolate reductase: zgc:153031, dhfr.
  Naringenin <=> Naringenin 7-O-beta-D-glucoside. Naringenin 7-O-beta-D-glucoside + H2O <=> Naringenin + beta-D-Glucose (R13081, EC 3.2.1.21). Catalysed by beta-glucosidase: gba3.
  N-Acetylneuraminate <=> N-Acetyl-D-mannosamine. N-Acetylneuraminate <=> N-Acetyl-D-mannosamine + Pyruvate (R01811, EC 4.1.3.3). Catalysed by N-acetylneuraminate lyase: npl (116310066).
  Tyramine <=> 4-Hydroxyphenylacetaldehyde. Tyramine + H2O + Oxygen <=> 4-Hydroxyphenylacetaldehyde + Ammonia + Hydrogen peroxide (R02382, EC 1.4.3.21, 1.4.3.4). Catalysed by monoamine oxidase: si:ch211-127i16.2, 116324645; primary-amine oxidase: aoc2.
  Very-long-chain acyl-CoA <=> Very-long-chain trans-2,3-dehydroacyl-CoA. Very-long-chain acyl-CoA + NADP+ <=> Very-long-chain trans-2,3-dehydroacyl-CoA + NADPH + H+ (R10828, EC 1.3.1.93). Catalysed by very-long-chain enoyl-CoA reductase: tecrb (116310621), tecra (116317697), 116335763.
  1,3-Diaminopropane <=> 3-Aminopropanal. 1,3-Diaminopropane + Oxygen + H2O <=> 3-Aminopropanal + Ammonia + Hydrogen peroxide (R03139, EC 1.4.3.21). Catalysed by primary-amine oxidase: aoc2.
  (S)-4-Hydroxymandelonitrile <=> Dhurrin. Dhurrin + H2O <=> (S)-4-Hydroxymandelonitrile + beta-D-Glucose (R10035, EC 3.2.1.21). Catalysed by beta-glucosidase: gba3.
  Sphinganine <=> Sphinganine 1-phosphate. ATP + Sphinganine <=> ADP + Sphinganine 1-phosphate (R02976, EC 2.7.1.91). Catalysed by sphingosine kinase: 116310662, 116314592, sphk2.
  Sphinganine 1-phosphate <=> Ethanolamine phosphate. Sphinganine 1-phosphate <=> Ethanolamine phosphate + Hexadecanal (R02464, EC 4.1.2.27). Catalysed by sphinganine-1-phosphate aldolase: sgpl1.
  Ethanolamine phosphate <=> Acetaldehyde. Ethanolamine phosphate + H2O <=> Acetaldehyde + Ammonia + Orthophosphate (R00748, EC 4.2.3.2). Catalysed by ethanolamine-phosphate phospho-lyase: etnppl (116332908).
  Sphinganine <=> Dihydroceramide. Dihydroceramide + H2O <=> Fatty acid + Sphinganine (R06518, EC 3.5.1.23). Catalysed by dihydroceramidase: acer3 (116332794); acid ceramidase: asah1b; neutral ceramidase: asah2.
  Sphinganine <=> Sphinganine 1-phosphate. Sphinganine 1-phosphate + H2O <=> Sphinganine + Orthophosphate (R06520, EC 3.1.3.4). Catalysed by phospholipid phosphatase: plpp1b, 116310564, 116314746, plpp2b, ppap2d, plpp2a, plpp3, plpp1a; sphingosine-1-phosphate phosphatase 1: sgpp1b (116310692), 116310703; sphingosine-1-phosphate phosphotase 2: sgpp2 (116328148).
  Phytosphingosine <=> Phytoceramide. Phytoceramide + H2O <=> Fatty acid + Phytosphingosine (R06528, EC 3.5.1.23). Catalysed by acid ceramidase: asah1b; neutral ceramidase: asah2.
  N-Acylsphingosine <=> Ceramide 1-phosphate. ATP + N-Acylsphingosine <=> ADP + Ceramide 1-phosphate (R01495, EC 2.7.1.138). Catalysed by ceramide kinase: 116317483, zgc:158263 (116325814), cerk (116334953).
  N-Acylsphingosine <=> Sphingosine. Acyl-CoA + Sphingosine <=> CoA + N-Acylsphingosine (R01496, EC 2.3.1.291, 2.3.1.297, 2.3.1.298, 2.3.1.299). Catalysed by sphingoid base N-stearoyltransferase: cers1; sphingoid base N-palmitoyltransferase: cers5, cers6, 116324792; very-long-chain ceramide synthase: 116314136, cers2a, cers2b, 116324836; very-long-chain ceramide synthase / ultra-long-chain ceramide synthase: cers3b, cers3a.
  Sphingosine <=> Psychosine. UDP-alpha-D-galactose + Sphingosine <=> UDP + Psychosine (R01928, EC 2.4.1.47). Catalysed by ceramide galactosyltransferase: ugt8.
  Sphingosine <=> Sphingosine 1-phosphate. Sphingosine 1-phosphate + H2O <=> Sphingosine + Orthophosphate (R06521, EC 3.1.3.4). Catalysed by phospholipid phosphatase: plpp1b, 116310564, 116314746, plpp2b, ppap2d, plpp2a, plpp3, plpp1a; sphingosine-1-phosphate phosphatase 1: sgpp1b, 116310703; sphingosine-1-phosphate phosphotase 2: sgpp2.
  Sphingosine <=> Psychosine. Psychosine + H2O <=> D-Galactose + Sphingosine (R13179, EC 3.2.1.46). Catalysed by galactosylceramidase: 116324212.
  N-Acylsphingosine <=> Glucosylceramide. Glucosylceramide + H2O <=> D-Glucose + N-Acylsphingosine (R01498, EC 3.2.1.45). Catalysed by glucosylceramidase: gba1 (116315706); non-lysosomal glucosylceramidase: gba2 (116333578).
  N-Acylsphingosine <=> Sphingomyelin. Sphingomyelin + H2O <=> N-Acylsphingosine + Choline phosphate (R02541, EC 3.1.4.12). Catalysed by sphingomyelin phosphodiesterase: smpd1 (116331445); sphingomyelin phosphodiesterase 2: smpd2b (116317790); sphingomyelin phosphodiesterase 3: smpd3 (116322394), smpd5 (116325384); sphingomyelin phosphodiesterase 4: smpd4 (116317058); ectonucleotide pyrophosphatase/phosphodiesterase family member 7: 116314288, zgc:153896 (116330540).
  N-Acylsphingosine <=> Galactosylceramide. Galactosylceramide + H2O <=> D-Galactose + N-Acylsphingosine (R03617, EC 3.2.1.46). Catalysed by galactosylceramidase: 116324212.
  Galactosylceramide <=> GM4. Galactosylceramide + N-Acetylneuraminate <=> GM4 + H2O (R04018, EC 3.2.1.18). Catalysed by sialidase-1: 116318944, neu1 (116318946); sialidase-2/3/4: 116321365, 116321389, 116321391, neu4 (116323645), 116332159, 116333633, 116336231.
  Galactosylceramide <=> Sulfatide. Sulfatide + H2O <=> Galactosylceramide + Sulfate (R04856, EC 3.1.6.8). Catalysed by arylsulfatase A: 116318268, 116318289, 116318290.
  N-Acylsphingosine <=> Ceramide 1-phosphate. Ceramide 1-phosphate + H2O <=> N-Acylsphingosine + Orthophosphate (R06522, EC 3.1.3.4). Catalysed by phospholipid phosphatase: plpp1b, 116310564, 116314746, plpp2b, ppap2d, plpp2a, plpp3, plpp1a; sphingosine-1-phosphate phosphatase 1: sgpp1b, 116310703; sphingosine-1-phosphate phosphotase 2: sgpp2.
  N-Acylsphingosine <=> Sphingomyelin. N-Acylsphingosine + Phosphatidylcholine <=> Sphingomyelin + 1,2-Diacyl-sn-glycerol (R08969, EC 2.7.8.27). Catalysed by sphingomyelin synthase / ceramide phosphoethanolamine synthase / phosphatidylethanolamine phospholipase C: sgms2a (116330068), 116333766, sgms2b (116335897).

This pathway is Metabolic pathways - Oreochromis aureus (blue tilapia).
KEGG pathway oau01100
